One subsystem of AGORA2 Helicobacter pylori F30, a genome-scale metabolic model of Helicobacter pylori F30, version 2.01: 8 reactions and 5 genes.
Reactions are grouped by the subsystem they have in other AGORA2 strains.

1. (5-Glutamyl)-peptide:amino-acid 5-glutamyltransferase, EC 2.3.2.2
   L-3-Cyanoalanine + L-glutamate + H+ <-> gamma-Glutamyl-beta-cyanoalanine + H2O  (cytoplasm)
   Genes: HPF30_RS01445

2. (5-Glutamyl)-peptide:amino-acid 5-glutamyltransferase, EC 2.3.2.2
   L-3-Cyanoalanine + L-glutamate + 2 H+ -> gamma-Glutamyl-3-aminopropiononitrile + CO2 + H2O  (cytoplasm)
   Genes: HPF30_RS01445

3. Alanyl Aminopeptidase (Cys-Gly), EC 3.4.11.1, 3.4.11.2, 3.4.11.23, 3.4.13.-, 3.4.13.18
   L-cysteinylglycine + H2O -> L-cysteine + Glycine  (cytoplasm)
   Genes: HPF30_RS00525 or HPF30_RS03920

4. Gamma-Glutamylcysteine Synthetase, EC 6.3.2.2
   ATP + L-cysteine + L-glutamate -> ADP + gamma-L-Glutamyl-L-cysteine + H+ + phosphate  (cytoplasm)

5. Glutathione Synthetase, EC 6.3.2.3
   ATP + gamma-L-Glutamyl-L-cysteine + Glycine -> ADP + Reduced glutathione + H+ + phosphate  (cytoplasm)

6. Glutathione:poly(4-glutamyl-cysteinyl)glycine 4-glutamylcysteinyltransferase
   (gamma-Glutamylcysteine)n-glycine + Reduced glutathione <-> [Glu(-Cys)]n+1-Gly + Glycine  (cytoplasm)
   Genes: WP_001254516.1

7. Gamma-glutamyltransferase, EC 2.3.2.2
   L-cysteinylglycine + L-glutamate -> Reduced glutathione + H2O  (cytoplasm)
   Genes: HPF30_RS01445

8. trypanothione:hydroperoxide oxidoreductase
   N1,N8-Bis(glutathionyl)spermidine + Hydroperoxide <-> H2O + ROH + Trypanothione disulfide  (cytoplasm)
   Genes: WP_000412976.1

Subsystem: Glutathione metabolism